Path2Models BMID000000140767: Pentose and glucuronate interconversions
Organism: Methylobacterium radiotolerans (strain ATCC 27329 / DSM 1819 / JCM 2831)
5 reactions and 14 genes.
The model assigns no subsystems; reactions are grouped by the KEGG pathway of their KEGG reaction, so a group may be only a fragment of its pathway. Arrows are two-way because the pipeline did not curate directions.

1. D-Ribulose-5-phosphate 3-epimerase, EC 5.1.3.1
   D-xylulose 5-phosphate(2-) ⇌ D-ribulose 5-phosphate(2-)  (intracellular)
   Genes: rpe [Mrad2831_3557] or MetaCyc_GJB5_3587_MONOMER or MetaCyc_GJB5_3600_MONOMER
   KEGG R01529

2. UTP:alpha-D-glucose-1-phosphate uridylyltransferase, EC 2.7.7.9
   H(+) + diphosphate(3-) + UDP-D-glucose(2-) ⇌ H(+) + UTP (3-) + alpha-D-glucose 1-phosphate(2-)  (intracellular)
   Genes: galU [Mrad2831_0041] or MetaCyc_GJB5_42_MONOMER
   KEGG R00289

3. UDP-glucose:NAD+ 6-oxidoreductase, EC 1.1.1.22
   H2O + UDP-D-glucose(2-) + 2 NAD(+) ⇌ 3 H(+) + 2 NADH(2-) + UDP-alpha-D-glucuronate(3-)  (intracellular)
   Genes: MRAD2831_RS36740 [Mrad2831_0953] or MRAD2831_RS54810 [Mrad2831_4606] or MetaCyc_GJB5_960_MONOMER or MetaCyc_GJB5_4663_MONOMER
   KEGG R00286

4. D-altronate hydro-lyase (2-dehydro-3-deoxy-D-gluconate-forming), EC 4.2.1.7
   H2O + 2-dehydro-3-deoxy-D-gluconate ⇌ D-altronate  (intracellular)
   Genes: MRAD2831_RS47170 [Mrad2831_3059] or MetaCyc_GJB5_6052_MONOMER
   KEGG R01540

5. 2,5-dioxopentanoate:NADP+ 5-oxidoreductase, EC 1.2.1.-, 1.2.1.26, 1.2.1.3
   H2O + NADP(+) + 2,5-dioxopentanoate ⇌ 2 H(+) + 2-oxoglutarate + NADPH  (intracellular)
   Genes: adh [Mrad2831_0149] or MRAD2831_RS48120 [Mrad2831_3253] or MetaCyc_GJB5_5597_MONOMER
   KEGG R00264

Genes: rpe, MetaCyc_GJB5_3587_MONOMER, MetaCyc_GJB5_3600_MONOMER, galU, MetaCyc_GJB5_42_MONOMER, MRAD2831_RS36740, MRAD2831_RS54810, MetaCyc_GJB5_960_MONOMER, MetaCyc_GJB5_4663_MONOMER, MRAD2831_RS47170, MetaCyc_GJB5_6052_MONOMER, adh, MRAD2831_RS48120, MetaCyc_GJB5_5597_MONOMER